Phenylalanine, tyrosine and tryptophan biosynthesis in an organism or community that the file does not name
Subsystem of Model Exported from COBRA Toolbox (emilpaulitz/PCM), a genome-scale metabolic model of an organism or community that the file does not name. It holds 43 reactions and 18 genes.

reaction | equation | compartment | EC | gene rule | PMID
AGNDA_h_EXP_1: AGN dehydratase | H+, proton + Arogenate => H2O, water + CO2, carbon dioxide + Phenylalanine | chloroplast | 4.2.1.91 | ATKyr_1_1G17080 | -
R00985_REV: chorismate pyruvate-lyase (amino-accepting; anthranilate-forming) (reversible) | H2O, water + Pyruvate + H+, proton + Anthranilate => Chorismate + Ammonia | chloroplast | 4.1.3.27 | ATKyr_1_5G56670 | -
R00985: chorismate pyruvate-lyase (amino-accepting; anthranilate-forming) | Chorismate + Ammonia => H2O, water + Pyruvate + H+, proton + Anthranilate | chloroplast | 4.1.3.27 | ATKyr_1_5G56670 | -
R01373_REV_EXP_1: prephenate hydro-lyase (decarboxylating; phenylpyruvate-forming) (reversible) | H2O, water + Phenylpyruvate + CO2, carbon dioxide => H+, proton + Prephenate | chloroplast | 4.2.1.91 | ATKyr_1_1G17080 | -
AGNDA_h_EXP_2: AGN dehydratase | H+, proton + Arogenate => H2O, water + CO2, carbon dioxide + Phenylalanine | chloroplast | 4.2.1.91 | ATKyr_1_2G28540 | -
R01373_REV_EXP_2: prephenate hydro-lyase (decarboxylating; phenylpyruvate-forming) (reversible) | H2O, water + Phenylpyruvate + CO2, carbon dioxide => H+, proton + Prephenate | chloroplast | 4.2.1.91 | ATKyr_1_2G28540 | -
AGNDA_h_EXP_3: AGN dehydratase | H+, proton + Arogenate => H2O, water + CO2, carbon dioxide + Phenylalanine | chloroplast | 4.2.1.91 | ATKyr_1_3G16940 | -
R01373_REV_EXP_3: prephenate hydro-lyase (decarboxylating; phenylpyruvate-forming) (reversible) | H2O, water + Phenylpyruvate + CO2, carbon dioxide => H+, proton + Prephenate | chloroplast | 4.2.1.91 | ATKyr_1_3G16940 | -
AGNDA_h_EXP_4: AGN dehydratase | H+, proton + Arogenate => H2O, water + CO2, carbon dioxide + Phenylalanine | chloroplast | 4.2.1.91 | ATKyr_1_5G29430 | -
R01373_REV_EXP_4: prephenate hydro-lyase (decarboxylating; phenylpyruvate-forming) (reversible) | H2O, water + Phenylpyruvate + CO2, carbon dioxide => H+, proton + Prephenate | chloroplast | 4.2.1.91 | ATKyr_1_5G29430 | -
R00691_EXP_1: L-arogenate hydro-lyase (decarboxylating; L-phenylalanine-forming) | H+, proton + Arogenate => H2O, water + CO2, carbon dioxide + Phenylalanine | chloroplast | - | ATKyr_1_1G17080 | -
R00694_EXP_1: L-Phenylalanine:2-oxoglutarate aminotransferase | alpha-Ketoglutarate, 2-Oxoglutarate + Phenylalanine => Glutamate + Phenylpyruvate | chloroplast | 2.6.1.1, 2.6.1.9 | ATKyr_1_2G23420 | -
R00694_REV_EXP_1: L-Phenylalanine:2-oxoglutarate aminotransferase (reversible) | Glutamate + Phenylpyruvate => alpha-Ketoglutarate, 2-Oxoglutarate + Phenylalanine | chloroplast | 2.6.1.1, 2.6.1.9 | ATKyr_1_2G23420 | -
R00694_EXP_2: L-Phenylalanine:2-oxoglutarate aminotransferase | alpha-Ketoglutarate, 2-Oxoglutarate + Phenylalanine => Glutamate + Phenylpyruvate | chloroplast | 2.6.1.1, 2.6.1.9 | ATKyr_1_4G39250 | -
R00694_REV_EXP_2: L-Phenylalanine:2-oxoglutarate aminotransferase (reversible) | Glutamate + Phenylpyruvate => alpha-Ketoglutarate, 2-Oxoglutarate + Phenylalanine | chloroplast | 2.6.1.1, 2.6.1.9 | ATKyr_1_4G39250 | -
R07276: L-arogenate:2-oxoglutarate aminotransferase | alpha-Ketoglutarate, 2-Oxoglutarate + Arogenate => Glutamate + Prephenate | chloroplast | 2.6.1.79 | ATKyr_1_2G23420 | -
R07276_REV: L-arogenate:2-oxoglutarate aminotransferase (reversible) | Glutamate + Prephenate => alpha-Ketoglutarate, 2-Oxoglutarate + Arogenate | chloroplast | 2.6.1.79 | ATKyr_1_2G23420 | -
R00691_EXP_2: L-arogenate hydro-lyase (decarboxylating; L-phenylalanine-forming) | H+, proton + Arogenate => H2O, water + CO2, carbon dioxide + Phenylalanine | chloroplast | - | ATKyr_1_2G28540 | -
R00691_EXP_3: L-arogenate hydro-lyase (decarboxylating; L-phenylalanine-forming) | H+, proton + Arogenate => H2O, water + CO2, carbon dioxide + Phenylalanine | chloroplast | - | ATKyr_1_3G16940 | -
R00733: L-arogenate:NADP+ oxidoreductase | NADP+ + Arogenate => NADPH + L-Tyrosine + CO2, carbon dioxide | chloroplast | 1.3.1.78 | ATKyr_1_1G24520 | -
R01731: L-arogenate:2-oxoglutarate aminotransferase | Oxaloacetate + Arogenate => Aspartate + Prephenate | chloroplast | - | ATKyr_1_2G23420 | -
R01731_REV: L-arogenate:2-oxoglutarate aminotransferase (reversible) | Aspartate + Prephenate => Oxaloacetate + Arogenate | chloroplast | - | ATKyr_1_2G23420 | -
R01373_EXP_1: prephenate hydro-lyase (decarboxylating; phenylpyruvate-forming) | H+, proton + Prephenate => H2O, water + Phenylpyruvate + CO2, carbon dioxide | chloroplast | 4.2.1.91 | ATKyr_1_1G17080 | -
R01373_EXP_2: prephenate hydro-lyase (decarboxylating; phenylpyruvate-forming) | H+, proton + Prephenate => H2O, water + Phenylpyruvate + CO2, carbon dioxide | chloroplast | 4.2.1.91 | ATKyr_1_2G28540 | -
R01373_EXP_3: prephenate hydro-lyase (decarboxylating; phenylpyruvate-forming) | H+, proton + Prephenate => H2O, water + Phenylpyruvate + CO2, carbon dioxide | chloroplast | 4.2.1.91 | ATKyr_1_3G16940 | -
R01373_EXP_4: prephenate hydro-lyase (decarboxylating; phenylpyruvate-forming) | H+, proton + Prephenate => H2O, water + Phenylpyruvate + CO2, carbon dioxide | chloroplast | 4.2.1.91 | ATKyr_1_5G29430 | -
R01715_REV: Chorismate pyruvatemutase (reversible) | Prephenate => Chorismate | chloroplast | 5.4.99.5 | ATKyr_1_3G38160 | -
R00986_EXP_1: Chorismate pyruvate-lyase (amino-accepting) | Glutamine + Chorismate => Pyruvate + Glutamate + H+, proton + Anthranilate | chloroplast | 4.1.3.27 | ATKyr_1_2G30290 and ATKyr_1_3G51030 and ATKyr_1_5G56670 | -
R02340_REV_EXP_1: (1S,2R)-1-C-(indol-3-yl)glycerol 3-phosphate D-glyceraldehyde-3-phosphate-lyase (reversible) | 2 H+, proton + Glyceraldehyde 3-phosphate + Indole => Indoleglycerol phosphate | chloroplast | 4.2.1.20 | ATKyr_1_3G49810 and ATKyr_1_4G34360 | -
R02340_EXP_1: (1S,2R)-1-C-(indol-3-yl)glycerol 3-phosphate D-glyceraldehyde-3-phosphate-lyase | Indoleglycerol phosphate => 2 H+, proton + Glyceraldehyde 3-phosphate + Indole | chloroplast | 4.2.1.20 | ATKyr_1_3G49810 and ATKyr_1_4G34360 | -
R02340_REV_EXP_2: (1S,2R)-1-C-(indol-3-yl)glycerol 3-phosphate D-glyceraldehyde-3-phosphate-lyase (reversible) | 2 H+, proton + Glyceraldehyde 3-phosphate + Indole => Indoleglycerol phosphate | chloroplast | 4.2.1.20 | ATKyr_1_3G49810 and ATKyr_1_5G53640 | -
R02340_EXP_2: (1S,2R)-1-C-(indol-3-yl)glycerol 3-phosphate D-glyceraldehyde-3-phosphate-lyase | Indoleglycerol phosphate => 2 H+, proton + Glyceraldehyde 3-phosphate + Indole | chloroplast | 4.2.1.20 | ATKyr_1_3G49810 and ATKyr_1_5G53640 | -
R03509_EXP_1: N-(5-Phospho-beta-D-ribosyl)anthranilate ketol-isomerase | 3 H+, proton + N-(5-Phospho-D-ribosyl)anthranilate => 1-(2-Carboxyphenylamino)-1-deoxy-D-ribulose 5-phosphate | chloroplast | 5.3.1.24 | ATKyr_1_1G36220 | -
R03508: 1-(2-Carboxyphenylamino)-1-deoxy-D-ribulose-5-phosphate carboxy-lyase(cyclizing) | 1-(2-Carboxyphenylamino)-1-deoxy-D-ribulose 5-phosphate => H2O, water + Indoleglycerol phosphate + CO2, carbon dioxide | chloroplast | 4.1.1.48 | - | -
R02722_EXP_1: L-serine hydro-lyase [adding 1-C-(indol-3-yl)glycerol 3-phosphate; L-tryptophan and glyceraldehyde-3-phosphate-forming] | Indoleglycerol phosphate + Serine => H2O, water + L-Tryptophan + 2 H+, proton + Glyceraldehyde 3-phosphate | chloroplast | 4.2.1.20 | ATKyr_1_3G49810 and ATKyr_1_4G34360 | -
R03509_EXP_2: N-(5-Phospho-beta-D-ribosyl)anthranilate ketol-isomerase | 3 H+, proton + N-(5-Phospho-D-ribosyl)anthranilate => 1-(2-Carboxyphenylamino)-1-deoxy-D-ribulose 5-phosphate | chloroplast | 5.3.1.24 | ATKyr_1_5G14320 | -
R02722_EXP_2: L-serine hydro-lyase [adding 1-C-(indol-3-yl)glycerol 3-phosphate; L-tryptophan and glyceraldehyde-3-phosphate-forming] | Indoleglycerol phosphate + Serine => H2O, water + L-Tryptophan + 2 H+, proton + Glyceraldehyde 3-phosphate | chloroplast | 4.2.1.20 | ATKyr_1_3G49810 and ATKyr_1_5G53640 | -
R00674_EXP_1: L-serine hydro-lyase (adding indole; L-tryptophan-forming) | Indole + Serine => H2O, water + L-Tryptophan | chloroplast | 4.2.1.20 | ATKyr_1_3G49810 and ATKyr_1_4G34360 | -
R00674_EXP_2: L-serine hydro-lyase (adding indole; L-tryptophan-forming) | Indole + Serine => H2O, water + L-Tryptophan | chloroplast | 4.2.1.20 | ATKyr_1_3G49810 and ATKyr_1_5G53640 | -
R01073_REV: N-(5-Phospho-D-ribosyl)anthranilate:pyrophosphate phosphoribosyl-transferase (reversible) | Anthranilate + 5-Phosphoribosyl 1-pyrophosphate => Diphosphate, Pyrophosphate + N-(5-Phospho-D-ribosyl)anthranilate | chloroplast | 2.4.2.18 | ATKyr_1_5G25640 | -
R01073: N-(5-Phospho-D-ribosyl)anthranilate:pyrophosphate phosphoribosyl-transferase | Diphosphate, Pyrophosphate + N-(5-Phospho-D-ribosyl)anthranilate => Anthranilate + 5-Phosphoribosyl 1-pyrophosphate | chloroplast | 2.4.2.18 | ATKyr_1_5G25640 | -
R00986_EXP_2: Chorismate pyruvate-lyase (amino-accepting) | Glutamine + Chorismate => Pyruvate + Glutamate + H+, proton + Anthranilate | chloroplast | 4.1.3.27 | ATKyr_1_2G30290 and ATKyr_1_5G56670 and At5g05730 | -
R01715: Chorismate pyruvatemutase | Chorismate => Prephenate | chloroplast | 5.4.99.5 | ATKyr_1_3G38160 | -